One subsystem of Geobacillus thermoglucosidasius genome-scale model (biosustain/p-thermo), a genome-scale metabolic model of an organism or community that the file does not name: 31 reactions and 88 genes.

1. R01602, EC 5.1.3.3
   alpha-D-Glucose <=> beta-D-Glucose  (cytosol)
   Genes: Gthg01369

2. R01600, EC 2.7.1.1, 2.7.1.2
   beta-D-Glucose + tRNA(Glu) => beta-D-Glucose 6-phosphate + ADP  (cytosol)
   Genes: Gthg02637 or Gthg02667

3. R02739, EC 5.1.3.15, 5.3.1.9
   beta-D-Glucose 6-phosphate <=> alpha-D-Glucose 6-phosphate  (cytosol)
   Genes: Gthg00253 or Gthg03228
   Evidence: PMID 14275652

4. R00959, EC 5.4.2.2, 5.4.2.5
   alpha-D-Glucose 6-phosphate <=> alpha-D-Glucose 1-phosphate  (cytosol)
   Genes: Gthg00084 or Gthg01565

5. R02740, EC 5.3.1.9
   alpha-D-Glucose 6-phosphate <=> beta-D-Fructose 6-phosphate  (cytosol)
   Genes: Gthg00253 or Gthg03228

6. R03321, EC 5.3.1.9
   beta-D-Glucose 6-phosphate <=> beta-D-Fructose 6-phosphate  (cytosol)
   Genes: Gthg00253 or Gthg03228

7. R04779, EC 2.7.1.11
   tRNA(Glu) + beta-D-Fructose 6-phosphate <=> beta-D-Fructose 1,6-bisphosphate + ADP  (cytosol)
   Genes: Gthg02999

8. R01070, EC 4.1.2.13
   beta-D-Fructose 1,6-bisphosphate <=> Glyceraldehyde 3-phosphate + 3-Hydroxy-2-oxopropyl phosphate  (cytosol)
   Genes: Gthg04098

9. R01015, EC 5.3.1.1
   3-Hydroxy-2-oxopropyl phosphate <=> Glyceraldehyde 3-phosphate  (cytosol)
   Genes: Gthg03408

10. R01061, EC 1.2.1.12, 1.2.1.59
   Nadide + Glyceraldehyde 3-phosphate + Orthophosphoric acid <=> D-Glycerate 1,3-diphosphate + Reduced nicotinamide adenine dinucleotide + H+  (cytosol)
   Genes: Gthg02985 or Gthg03410

11. R01063, EC 1.2.1.13, 1.2.1.59
   NADP+ + Glyceraldehyde 3-phosphate + Orthophosphoric acid <=> D-Glycerate 1,3-diphosphate + Reduced nicotinamide adenine dinucleotide phosphate + H+  (cytosol)
   Genes: Gthg02985

12. R01512, EC 2.7.2.3
   D-Glycerate 1,3-diphosphate + ADP <=> tRNA(Glu) + 3-Phosphoglycerate  (cytosol)
   Genes: Gthg03409

13. R01518, EC 5.4.2.11, 5.4.2.12
   3-Phosphoglycerate <=> D-Glycerate 2-phosphate  (cytosol)
   Genes: Gthg03407

14. R00658, EC 4.2.1.11
   D-Glycerate 2-phosphate <=> H2O + Phosphoenolpyruvic acid  (cytosol)
   Genes: Gthg03406

15. R00200, EC 2.7.1.40
   ADP + Phosphoenolpyruvic acid => tRNA(Glu) + Pyruvic acid  (cytosol)
   Genes: Gthg02998

16. R00014, EC 1.2.4.1, 2.2.1.6, 4.1.1.1
   Thiamin pyrophosphate + Pyruvic acid <=> CO2 + 2-Hydroxyethyl-ThPP  (cytosol)
   Genes: Gthg00562 or Gthg04521 or Gthg03664 or Gthg02903 or Gthg02225 or Gthg03663 or Gthg02226 or Gthg02904 or Gthg00561

17. R03270, EC 1.2.4.1
   2-Hydroxyethyl-ThPP + Lipoamide-E <=> S-Acetyldihydrolipoamide-E + Thiamin pyrophosphate  (cytosol)
   Genes: Gthg00562 or Gthg03664 or Gthg03663 or Gthg02225 or Gthg02226 or Gthg00561

18. R02569, EC 2.3.1.12
   S-Acetyldihydrolipoamide-E + CoA-SH <=> Acetyl-CoA + Enzyme N6-(dihydrolipoyl)lysine  (cytosol)
   Genes: Gthg01226 or Gthg02224 or Gthg00563 or Gthg03665

19. R07618, EC 1.8.1.4
   Nadide + Enzyme N6-(dihydrolipoyl)lysine <=> Lipoamide-E + Reduced nicotinamide adenine dinucleotide + H+  (cytosol)
   Genes: Gthg02223 or Gthg00564 or Gthg02579

20. R00703, EC 1.1.1.27
   Reduced nicotinamide adenine dinucleotide + Pyruvic acid + H+ <=> Nadide + (S)-Lactate  (cytosol)
   Genes: Gthg04669 or Gthg04668

21. R00710, EC 1.2.1.3, 1.2.1.5
   H2O + Nadide + Acetaldehyde <=> Reduced nicotinamide adenine dinucleotide + Ethanoic acid + H+  (cytosol)
   Genes: Gthg02238 or Gthg00424 or Gthg03623 or Gthg02250 or Gthg03217 or Gthg04522 or Gthg02106

22. R00235, EC 6.2.1.1
   Ethanoic acid + CoA-SH + tRNA(Glu) => Diphosphoric acid + Adenosine 5’-monophosphate + Acetyl-CoA  (cytosol)
   Genes: Gthg03018 or Gthg01248 or Gthg03045 or Gthg03034

23. R00754, EC 1.1.1.1, 1.1.1.71
   Reduced nicotinamide adenine dinucleotide + Acetaldehyde + H+ <=> Ethanol + Nadide  (cytosol)
   Genes: Gthg04110 or Gthg01729 or Gthg04017 or Gthg00262 or Gthg01016 or Gthg04441 or Gthg00484 or Gthg02251 or Gthg04107

24. R00341, EC 4.1.1.49
   keto-Oxaloacetate + tRNA(Glu) => CO2 + ADP + Phosphoenolpyruvic acid  (cytosol)
   Genes: Gthg03098

25. R01786, EC 2.7.1.1, 2.7.1.2
   tRNA(Glu) + alpha-D-Glucose => alpha-D-Glucose 6-phosphate + ADP  (cytosol)
   Genes: Gthg02667 or Gthg02637

26. R04780, EC 3.1.3.11
   H2O + beta-D-Fructose 1,6-bisphosphate <=> beta-D-Fructose 6-phosphate + Orthophosphoric acid  (cytosol)
   Genes: Gthg04101

27. R05133, EC 3.2.1.86
   Arbutin 6-phosphate + H2O <=> 4-Hydroxyphenol + beta-D-Glucose 6-phosphate  (cytosol)
   Genes: Gthg03661 or Gthg02281

28. R05134, EC 3.2.1.86
   Salicin-6P + H2O <=> beta-D-Glucose 6-phosphate + 2-Hydroxybenzyl alcohol  (cytosol)
   Genes: Gthg03661 or Gthg02281

29. R02738, EC 2.7.1.69
   Grape sugar => alpha-D-Glucose 6-phosphate  (cytosol)
   Genes: Gthg02475 or Gthg01385 or Gthg01274 or Gthg01042 or Gthg01276 or Gthg01117 or Gthg01257 or Gthg04007 or Gthg04220 or Gthg02284 or Gthg01406 or Gthg01386 or Gthg04008 or Gthg01614 or Gthg02279 or Gthg01040 or Gthg01275 or Gthg03151 or Gthg01039 or Gthg00514 or Gthg01116 or Gthg03149 or Gthg04482 or Gthg04476 or Gthg04043 or Gthg03150 or Gthg01041 or Gthg04046 or Gthg02285 or Gthg01384

30. R04394, EC 2.7.1.69
   Salicin <=> Salicin-6P  (cytosol)
   Genes: Gthg01614 or Gthg01385 or Gthg01257 or Gthg02285 or Gthg01276 or Gthg01274 or Gthg04007 or Gthg01042 or Gthg04008 or Gthg01040 or Gthg01406 or Gthg02279 or Gthg02284 or Gthg01386 or Gthg04482 or Gthg01039 or Gthg01275 or Gthg04220 or Gthg01116 or Gthg00514 or Gthg04476 or Gthg03151 or Gthg01117 or Gthg01041 or Gthg04046 or Gthg03150 or Gthg04043 or Gthg01384 or Gthg03149 or Gthg02475

31. R05132, EC 2.7.1.69
   Arbutin <=> Arbutin 6-phosphate  (cytosol)
   Genes: Gthg01385 or Gthg01040 or Gthg02475 or Gthg01042 or Gthg01274 or Gthg01117 or Gthg01257 or Gthg04220 or Gthg01406 or Gthg01276 or Gthg04476 or Gthg02284 or Gthg04007 or Gthg01614 or Gthg04008 or Gthg02279 or Gthg00514 or Gthg03151 or Gthg03149 or Gthg01116 or Gthg01386 or Gthg04043 or Gthg04482 or Gthg01039 or Gthg01275 or Gthg01384 or Gthg01041 or Gthg02285 or Gthg04046 or Gthg03150

Subsystem: Glycolysis / Gluconeogenesis